One subsystem of AGORA2 Acinetobacter sp WC 323, a genome-scale metabolic model of Acinetobacter sp WC 323, version 2.01: 5 reactions and 3 genes.

reaction | equation | compartment | EC | gene rule | PMID
nitric oxide dioxygenase | NADH + 2 Nitric oxide + 2 O2 -> H+ + NAD+ + 2 Nitrate | cytosol | 1.14.12.17 | 903918.3.2542_87.peg | -
nitrate reductase NADH | H+ + NADH + Nitrate -> H2O + NAD+ + Nitrite | cytosol | 1.7.1.1 | 903918.3.3414_37.peg | -
nitrate reductase NADPH | H+ + NADPH + Nitrate -> H2O + NADP+ + Nitrite | cytosol | 1.7.1.3 | 903918.3.3414_37.peg | -
nitric oxide dioxygenase | NADPH + 2 Nitric oxide + 2 O2 -> H+ + NADP+ + 2 Nitrate | cytosol | 1.14.12.17 | 903918.3.2542_87.peg | -
Ureidoglycolate hydrolase | H2O + 2 H+ + (-)-Ureidoglycolate -> CO2 + glyoxylate + 2 Ammonium | cytosol | 3.5.3.19 | ACINWC323_RS15095 | -

Genes: 903918.3.2542_87.peg, 903918.3.3414_37.peg, ACINWC323_RS15095

Subsystem: Nitrogen metabolism